Exchange and demand reactions in Butyrivibrio proteoclasticus B316
Subsystem of KBase model GCF_000145035.1, a genome-scale metabolic model of Butyrivibrio proteoclasticus B316. It holds 79 reactions.

Boundary reactions, extracellular space, leaves the system: CO2; Gly-Gln; Gly-Tyr; Gly-Phe; Riboflavin; Galactose; Amylotriose; Glycerol-3-phosphate; ala-L-asp-L; Thyminose; Melibiose; Gly-Cys; ala-L-glu-L; Gly-Leu; D-Methionine; Salicin; Sorbitol; Dulcose; L-Isoleucine; D-Mannose; Hg2+; gly-glu-L; D-Mannitol; Sucrose; met-L-ala-L; Maltose; Nicotinamide ribonucleotide; L-methionine R-oxide; Ala-His; Uracil; Ursin; Xylose; Gly-Met; L-Leucine; Cys-Gly; Spermidine; Formate; ala-L-Thr-L; Maltohexaose; D-Ribose; Ala-Gln; Cd2+; L-Valine; gly-pro-L; L-alanylglycine; Ala-Leu; BIOT; L-Methionine S-oxide; gly-asn-L; GLUM; gly-asp-L; Putrescine; Pb; N-Acetyl-D-glucosamine; L-Arabinose; L-Methionine; L-Proline; TRHL; D-Fructose.

Boundary reactions, extracellular space, both ways: Fe2+; Co2+; Mg; Cl-; Zn2+; Mn2+; fe3; D-Glucose; NH3; Na+; Phosphate; Ca2+; K+; O2; H+; H2O; Cu2+; Sulfate.

Boundary reactions, cytosol, leaves the system: glycogen(n-1); Biomass.